A KEGG organism pathway
Organism: Streptococcus pneumoniae SPN034183 (serotype 3) (Prokaryotes > Bacteria > Bacilli > Streptococcus)
Derived from the reference map by orthology, which does not show that the pathway is active here.

Reaction sequence 1
1. L-Glutamate => L-Glutamyl 5-phosphate. ATP + L-Glutamate <=> ADP + L-Glutamyl 5-phosphate (R00239, EC 2.7.2.11). Catalysed by glutamate 5-kinase: proB (SPN034183_08340).
2. L-Glutamyl 5-phosphate => L-Glutamate 5-semialdehyde. L-Glutamate 5-semialdehyde + Orthophosphate + NADP+ <=> L-Glutamyl 5-phosphate + NADPH + H+ (R03313, EC 1.2.1.41). Catalysed by glutamate-5-semialdehyde dehydrogenase: proA (SPN034183_08350).
3. L-Glutamate 5-semialdehyde <=> (S)-1-Pyrroline-5-carboxylate. L-Glutamate 5-semialdehyde <=> (S)-1-Pyrroline-5-carboxylate + H2O (R03314). Non-enzymatic.
4. (S)-1-Pyrroline-5-carboxylate <=> L-Proline. L-Proline + NADP+ <=> (S)-1-Pyrroline-5-carboxylate + NADPH + H+ (R01251, EC 1.5.1.2). Catalysed by pyrroline-5-carboxylate reductase: proC (SPN034183_08360).

Reaction sequence 2 (genes listed for only part of it)
1. L-Arginine => Agmatine. L-Arginine <=> Agmatine + CO2 (R00566, EC 4.1.1.19). Catalysed by arginine decarboxylase: speA (SPN034183_08210).
2. Agmatine => Putrescine. Reaction R01157. No gene is listed for this step.
3. New starting compound: S-Adenosyl-L-methionine => S-Adenosylmethioninamine. Reaction R00178. No gene is listed for this step.
4. S-Adenosylmethioninamine + Putrescine => Spermidine. S-Adenosylmethioninamine + Putrescine <=> 5'-Methylthioadenosine + Spermidine (R01920, EC 2.5.1.16). Catalysed by spermidine synthase: speE (SPN034183_08230).

Further reactions
* (S)-1-Pyrroline-5-carboxylate <=> L-Proline. L-Proline + NAD+ <=> (S)-1-Pyrroline-5-carboxylate + NADH + H+ (R01248, EC 1.5.1.2). Catalysed by pyrroline-5-carboxylate reductase: proC.
* Agmatine => N-Carbamoylputrescine. Agmatine + H2O <=> N-Carbamoylputrescine + Ammonia (R01416, EC 3.5.3.12). Catalysed by agmatine deiminase: SPN034183_08260.
* N-Carbamoylputrescine => Putrescine. N-Carbamoylputrescine + H2O <=> Putrescine + CO2 + Ammonia (R01152, EC 3.5.1.53). Catalysed by N-carbamoylputrescine amidase: SPN034183_08270.
* Agmatine => N1-[(S)-3-amino-3-carboxypropyl]agmatine. N1-[(S)-3-amino-3-carboxypropyl]agmatine + NADP+ + H2O <=> Agmatine + L-Aspartate 4-semialdehyde + NADPH + H+ (R13291, EC 1.5.1.55). Catalysed by carboxyaminopropylagmatine dehydrogenase: SPN034183_08240.
* N1-[(S)-3-amino-3-carboxypropyl]agmatine => N1-(3-Aminopropyl)agmatine. N1-[(S)-3-amino-3-carboxypropyl]agmatine <=> N1-(3-Aminopropyl)agmatine + CO2 (R13284, EC 4.1.1.127). Catalysed by carboxyaminopropylagmatine decarboxylase: SPN034183_08250.
* L-1-Pyrroline-3-hydroxy-5-carboxylate => Hydroxyproline. Hydroxyproline + NAD+ <=> L-1-Pyrroline-3-hydroxy-5-carboxylate + NADH + H+ (R03291, EC 1.5.1.2). Catalysed by pyrroline-5-carboxylate reductase: proC.
* L-1-Pyrroline-3-hydroxy-5-carboxylate => Hydroxyproline. Hydroxyproline + NADP+ <=> L-1-Pyrroline-3-hydroxy-5-carboxylate + NADPH + H+ (R03293, EC 1.5.1.2). Catalysed by pyrroline-5-carboxylate reductase: proC.

Name of this pathway: Arginine and proline metabolism - Streptococcus pneumoniae SPN034183 (serotype 3)
KEGG pathway spnu00330
Class: Metabolism > Amino acid metabolism

Modules complete in this genome
* Proline biosynthesis, glutamate => proline (M00015)
